Oxidative Phosphorylation in an organism or community that the file does not name
Subsystem of 1208_or_mb1_mdr_rdr_dp_mb2_lib_bz_fix (JorgeAEP/JorgeEspejel_MasterThesis), a genome-scale metabolic model of an organism or community that the file does not name. It holds 20 reactions and 30 genes.
The model file names no subsystems; reactions are grouped by the subsystem or pathway that their identifiers have in BiGG, VMH, KEGG or MetaCyc, so a group may be only a fragment of its pathway.

reaction | equation | compartment | EC | gene rule | PMID
CYO1b | 2 Ferrocytochrome c C42H53FeN8O6S2 + 0.5 O2 + 2 H+ -> 2 Ferricytochrome c C42H52FeN8O6S2 + H2O | cytosol | - | GJPKOK_02062 and GJPKOK_02063 and GJPKOK_02073 and GJPKOK_02189 | -
CYTBD: Cytochrome oxidase bd (ubiquinol-8: 2 protons) | 2 H+ [cytosol] + 0.5 O2 [cytosol] + Ubiquinol-8 [cytosol] -> H2O [cytosol] + 2 H+ [extracellular space] + Ubiquinone-8 [cytosol] | several | - | GJPKOK_02391 or (GJPKOK_02390 and GJPKOK_02391) | -
G3PD5: Glycerol-3-phosphate dehydrogenase (ubiquinone-8) | Glycerol 3-phosphate + Ubiquinone-8 -> Dihydroxyacetone phosphate + Ubiquinol-8 | cytosol | - | GJPKOK_01381 | -
GLCDpp: Glucose dehydrogenase (ubiquinone-8 as acceptor) (periplasm) | D-Glucose [periplasm] + H2O [periplasm] + Ubiquinone-8 [cytosol] -> D-Gluconate [periplasm] + H+ [periplasm] + Ubiquinol-8 [cytosol] | several | - | GJPKOK_00661 | -
LDH_D2: D-lactate dehydrogenase | D-Lactate + Ubiquinone-8 -> Pyruvate + Ubiquinol-8 | cytosol | - | GJPKOK_00988 or GJPKOK_03214 | -
POX: Pyruvate oxidase | H2O + Pyruvate + Ubiquinone-8 -> Acetate + CO2 + Ubiquinol-8 | cytosol | - | GJPKOK_03547 | -
L_LACD2: L-Lactate dehydrogenase (ubiquinone) | L-Lactate + Ubiquinone-8 -> Pyruvate + Ubiquinol-8 | cytosol | 1.1.2.3 | GJPKOK_00837 or (GJPKOK_00062 and GJPKOK_00063 and GJPKOK_00064) | -
NADH5: NADH dehydrogenase (ubiquinone-8 ) | H+ + Nicotinamide adenine dinucleotide - reduced + Ubiquinone-8 -> Nicotinamide adenine dinucleotide + Ubiquinol-8 | cytosol | - | GJPKOK_00583 or GJPKOK_02904 | -
NADH9: NADH dehydrogenase (demethylmenaquinone-8 & 0 protons) | 2-Demethylmenaquinone 8 + H+ + Nicotinamide adenine dinucleotide - reduced -> 2-Demethylmenaquinol 8 + Nicotinamide adenine dinucleotide | cytosol | - | GJPKOK_00583 | -
NADPHQR2: NADPH Quinone Reductase (Ubiquinone-8) | H+ + Nicotinamide adenine dinucleotide phosphate - reduced + Ubiquinone-8 -> Nicotinamide adenine dinucleotide phosphate + Ubiquinol-8 | cytosol | - | GJPKOK_02582 | -
NADTRHD: NAD transhydrogenase | Nicotinamide adenine dinucleotide + Nicotinamide adenine dinucleotide phosphate - reduced -> Nicotinamide adenine dinucleotide - reduced + Nicotinamide adenine dinucleotide phosphate | cytosol | 1.6.1.1, 1.6.1.2, 1.6.1.3 | GJPKOK_00225 or (GJPKOK_00225 and GJPKOK_00226 and GJPKOK_00227) | -
NTRIR2x: Nitrite Reductase (NADH) | 5 H+ + 3 Nicotinamide adenine dinucleotide - reduced + Nitrite -> 2 H2O + 3 Nicotinamide adenine dinucleotide + Ammonium | cytosol | 1.7.1.15, 1.7.1.4 | GJPKOK_02795 or GJPKOK_02805 or GJPKOK_02806 or (GJPKOK_02795 and GJPKOK_02805) or (GJPKOK_02805 and GJPKOK_02806) | -
PPK: Polyphosphate kinase | ATP + Phosphate -> ADP + Diphosphate | cytosol | - | GJPKOK_01407 | -
PPK2: Polyphosphate kinase | ATP + Diphosphate -> ADP + Inorganic triphosphate | cytosol | - | GJPKOK_01239 or GJPKOK_01407 | -
QMO2: Quinol monooxygenase (Ubiquinol-8) | 2 O2 + Ubiquinol-8 -> 2 H+ + 2 Superoxide anion + Ubiquinone-8 | cytosol | - | - | -
THD2pp: NAD(P) transhydrogenase (periplasm) | 2 H+ [periplasm] + Nicotinamide adenine dinucleotide - reduced [cytosol] + Nicotinamide adenine dinucleotide phosphate [cytosol] -> 2 H+ [cytosol] + Nicotinamide adenine dinucleotide [cytosol] + Nicotinamide adenine dinucleotide phosphate - reduced [cytosol] | several | 1.6.1.1 | GJPKOK_00225 | -
TRDR: Thioredoxin reductase (NADPH) | H+ + Nicotinamide adenine dinucleotide phosphate - reduced + Oxidized thioredoxin -> Nicotinamide adenine dinucleotide phosphate + Reduced thioredoxin | cytosol | 1.6.4.5, 1.8.1.9 | GJPKOK_00146 or GJPKOK_00147 or GJPKOK_01185 or GJPKOK_03654 | -
CYTBD2pp: Cytochrome oxidase bd (menaquinol-8: 2 protons) (periplasm) | 2 H+ [cytosol] + Menaquinol 8 [cytosol] + 0.5 O2 [cytosol] -> H2O [cytosol] + 2 H+ [periplasm] + Menaquinone 8 [cytosol] | several | - | GJPKOK_02390 | -
L_LACD3: L-Lactate dehydrogenase (menaquinone) | L-Lactate + Menaquinone 8 -> Menaquinol 8 + Pyruvate | cytosol | 1.1.2.3 | GJPKOK_00837 or (GJPKOK_00062 and GJPKOK_00063 and GJPKOK_00064) | -
NADH10: NADH dehydrogenase (menaquinone-8 & 0 protons) | H+ + Menaquinone 8 + Nicotinamide adenine dinucleotide - reduced -> Menaquinol 8 + Nicotinamide adenine dinucleotide | cytosol | - | GJPKOK_00583 | -

Genes: GJPKOK_02062, GJPKOK_02063, GJPKOK_02073, GJPKOK_02189, GJPKOK_02391, GJPKOK_02390, GJPKOK_01381, GJPKOK_00661, GJPKOK_00988, GJPKOK_03214, GJPKOK_00837, GJPKOK_00062, GJPKOK_00063, GJPKOK_00064, GJPKOK_00583, GJPKOK_02904, GJPKOK_02582, GJPKOK_00225, GJPKOK_00226, GJPKOK_00227, GJPKOK_02795, GJPKOK_02805, GJPKOK_02806, GJPKOK_03547, GJPKOK_01407, GJPKOK_01239, GJPKOK_00146, GJPKOK_00147, GJPKOK_01185, GJPKOK_03654